SRR9222136.asm1 (Gibbons-Lab/2021_microbiome_course_data): Alternate Carbon, Levulinate Metabolism
Organism: an organism or community that the file does not name
7 reactions and 2 genes.
The model file names no subsystems; reactions are grouped by the subsystem or pathway that their identifiers have in BiGG, VMH, KEGG or MetaCyc, so a group may be only a fragment of its pathway.

reaction | equation | compartment | EC | gene rule | PMID
Levulinate CoA ligase | 4 Oxopentanoate + ATP + Coenzyme A -> 4 Oxopentanoyl CoA + AMP + Diphosphate | cytosol | - | k141_31_34 | -
4 Oxopentanoyl CoA 4 dehydrogenase (NAD) | 4 Oxopentanoyl CoA + H+ + Nicotinamide adenine dinucleotide - reduced -> 4 Hydroxypentanoyl CoA + Nicotinamide adenine dinucleotide | cytosol | - | k141_49_171 | -
4 Hydroxypentanoyl CoA kinase | 4 Hydroxypentanoyl CoA + ATP -> 4 Phosphooxypentanoyl CoA + ADP + H+ | cytosol | - | - | -
4 (Phosphooxy pentanoyl CoA mutase | 4 Phosphooxypentanoyl CoA -> 3 Pentenoyl CoA + Phosphate | cytosol | - | - | -
4 (Phosphooxy pentanoyl CoA mutase | 3 Pentenoyl CoA <-> 2 Pentenoyl CoA | cytosol | - | - | -
4 (Phosphooxy pentanoyl CoA mutase | 2 Pentenoyl CoA + H2O -> 3-Hydroxypentoyl-CoA | cytosol | - | - | -
4 Oxopentanoyl CoA 4 dehydrogenase (NADP) | 4 Oxopentanoyl CoA + H+ + Nicotinamide adenine dinucleotide phosphate - reduced -> 4 Hydroxypentanoyl CoA + Nicotinamide adenine dinucleotide phosphate | cytosol | - | k141_49_171 | -

Genes: k141_49_171, k141_31_34